acrylonitrile degradation I in an organism or community that the file does not name
Subsystem of Rectum.out.p_ctg.gfa.seq.fa.len.linear.fa.bin.1271 (ParkinsonLab/ChickenGIT_modeling), a genome-scale metabolic model of an organism or community that the file does not name. It holds 8 reactions and 1 gene.

- H2O + Acetamide => NH3 + Acetate in the cytosol. Acetamide amidohydrolase (EC 3.5.1.4), encoded by sequence_1_1235571_1234108.
- H2O + H+ + 2-Phenylacetamide => NH3 + PACT in the cytosol. 2-phenylacetamide amidohydrolase (EC 3.5.1.4), encoded by sequence_1_1235571_1234108.
- H2O + Indole-3-acetamide => NH3 + Indoleacetate in the cytosol. Indole-3-acetamide amidohydrolase (EC 3.5.1.4), encoded by sequence_1_1235571_1234108.
- H2O + 4-Guanidinobutanamide => NH3 + 4-Guanidinobutanoate in the cytosol. 4-Guanidinobutanamide amidohydrolase (EC 3.5.1.4), encoded by sequence_1_1235571_1234108.
- H2O + Acrylamide => NH3 + Acrylate in the cytosol. AMID5 (EC 3.5.1.4), encoded by sequence_1_1235571_1234108.
- H2O + Benzamide => NH3 + Benzoate in the cytosol. Acylamide aminohydrolase (EC 3.5.1.4), encoded by sequence_1_1235571_1234108.
- H2O + Monocarboxylic acid amide => NH3 + Carboxylic acid in the cytosol. Monocarboxylic acid amide amidohydrolase (EC 3.5.1.4), encoded by sequence_1_1235571_1234108.
- H2O + Nicotinamide => NH3 + Niacin in the cytosol. Nicotinamidase (EC 3.5.1.4), encoded by sequence_1_1235571_1234108.